Degradation of aromatic compounds - Gelria sp. Kuro-4
KEGG pathway gek01220
Organism: Gelria sp. Kuro-4 (Prokaryotes > Bacteria > Clostridia > Gelria)
Derived from the reference map by orthology, which does not show that the pathway is active here.
Only part of this genome's gene assignments is listed here.
Class: Pathway map

Microorganisms are known to be capable of degrading diverse chemical substances including man-made chemicals in the environment that are mostly aromatic compounds. This diagram illustrates combination patterns of reaction modules for biodegradation of aromatic compounds, consisting of three main types of ring dihydroxylation modules, followed by meta- or ortho-cleavage modules, together with an optional preprocessing module for converting methyl group to carboxyl group on the aromatic ring.

## Reactions
- 2-Hydroxymuconate <=> gamma-Oxalocrotonate (R03966, EC 5.3.2.6). Catalysed by 4-oxalocrotonate tautomerase: xylH (kuro4_13280), kuro4_16240, kuro4_26130.
- 2-Hydroxy-5-methyl-cis,cis-muconate <=> 2-Oxo-5-methyl-cis-muconate (R05389, EC 5.3.2.6). Catalysed by 4-oxalocrotonate tautomerase: xylH, kuro4_16240, kuro4_26130.
